One subsystem of Microcystis_aeruginosa_PCC_9809_net_KBase_model (jackmeersman/ComputationalBiologyResearch), a genome-scale metabolic model of Microcystis aeruginosa PCC 9809: 4 reactions and 2 genes.
The model file names no subsystems; reactions are grouped by the subsystem or pathway that their identifiers have in BiGG, VMH, KEGG or MetaCyc, so a group may be only a fragment of its pathway.

1. 1D myo Inositol 1 phosphate phosphohydrolase, EC 3.1.3.25
   H2O + Inositol 1-phosphate → Phosphate + L-Inositol  (cytosol_0)
   Genes: kb|g.24956.CDS.888

2. 1-phosphatidyl-1D-myo-inositol-3,4-bisphosphate 4-phosphohydrolase, EC 3.1.3.66
   H2O + 1-Phosphatidyl-1D-myo-inositol 3,4-bisphosphate ⇌ Phosphate + H+ + 1-Phosphatidyl-1D-myo-inositol 3-phosphate  (cytosol_0)
   Genes: kb|g.24956.CDS.1513

3. D-myo-Inositol-3,4-bisphosphate 4-phosphohydrolase, EC 3.1.3.66
   H2O + Inositol 3,4-bisphosphate ⇌ Phosphate + 2 H+ + Inositol 3-phosphate  (cytosol_0)
   Genes: kb|g.24956.CDS.1513

4. 1D myo Inositol 4 phosphate phosphohydrolase, EC 3.1.3.25
   H2O + Inositol 4-phosphate → Phosphate + L-Inositol  (cytosol_0)
   Genes: kb|g.24956.CDS.888

Subsystem: Inositol phosphate metabolism